iNS937 (AdrianoSilva19/Lipid_GEM): Nicotinate and nicotinamide metabolism
Organism: an organism or community that the file does not name
7 reactions and 4 genes.

reaction | equation | compartment | EC | gene rule | PMID
ATP:NAD+ 2'-phosphotransferase | ATP + NAD+ -> ADP + H+ + NADP+ | cytoplasm | - | NSV4U002168.m.17937 or NSV4U008740.m.27348 | -
deamido-NAD+:L-glutamine amido-ligase (AMP-forming) | ATP + Deamino-NAD+ + L-Glutamine + H2O -> AMP + L-Glutamate + H+ + NAD+ + Diphosphate | cytoplasm | - | evm.model.NODE_1733_length_47506_cov_33.330063.13 | -
deamido-NAD+:L-glutamine amido-ligase (AMP-forming), chloroplast | ATP + Deamino-NAD+ + L-Glutamine + H2O -> AMP + L-Glutamate + 2 H+ + NAD+ + Diphosphate | H | 6.3.5.1 | evm.model.NODE_1733_length_47506_cov_33.330063.13 | -
NADP+ 2'-phosphohydrolase | NAD+ + Phosphate -> H2O + NADP+ | cytoplasm | - | - | -
deamido-NAD+:ammonia ligase (AMP-forming) | ATP + Deamino-NAD+ + Ammonium -> AMP + H+ + NAD+ + Diphosphate | cytoplasm | 6.3.1.5, 6.3.5.1 | evm.model.NODE_1733_length_47506_cov_33.330063.13 | -
NADPH:NAD+ oxidoreductase | NAD+ + NADPH <-> NADH + NADP+ | mitochondrion | 1.6.1.1, 1.6.1.2, 1.6.1.3 | evm.model.NODE_5504_length_161644_cov_33.203144.48 | -
nicotinate D-ribonucleotide synthase (ATP) | ATP + Nicotinate D-ribonucleoside -> ADP + H+ + Nicotinate D-ribonucleotide | cytoplasm | - | - | -